A KEGG organism pathway
Organism: Psychrobacillus psychrodurans (Prokaryotes > Bacteria > Bacilli > Psychrobacillus) (part 5 of 7)
Projected from a reference pathway through KEGG orthologs, so not all of it need apply to this organism.

Further reactions:
- L-Arginine <=> L-Ornithine + Urea. L-Arginine + H2O <=> L-Ornithine + Urea (R00551, EC 3.5.3.1). Catalysed by arginase: rocF (ACQCPR_18820).
- D-glycero-beta-D-manno-Heptose 1,7-bisphosphate <=> D-glycero-beta-D-manno-Heptose 1-phosphate. D-glycero-beta-D-manno-Heptose 1,7-bisphosphate + H2O <=> D-glycero-beta-D-manno-Heptose 1-phosphate + Orthophosphate (R05647, EC 3.1.3.82). Catalysed by D-glycero-D-manno-heptose 1,7-bisphosphate phosphatase: ACQCPR_16470.
- L-Tyrosine <=> 3-(4-Hydroxyphenyl)pyruvate. L-Tyrosine + H2O + Oxygen <=> 3-(4-Hydroxyphenyl)pyruvate + Ammonia + Hydrogen peroxide (R00729, EC 1.4.3.2). Catalysed by L-amino-acid oxidase: ACQCPR_18775.
- Propanoyl-CoA <=> Propenoyl-CoA. Electron-transferring flavoprotein + Propanoyl-CoA <=> Reduced electron-transferring flavoprotein + Propenoyl-CoA (R04432, EC 1.3.8.1). Catalysed by butyryl-CoA dehydrogenase: ACQCPR_03385.
- O-Phospho-L-homoserine <=> L-Threonine. O-Phospho-L-homoserine + H2O <=> L-Threonine + Orthophosphate (R01466, EC 4.2.3.1). Catalysed by threonine synthase: thrC (ACQCPR_17715).
- Reduced FMN <=> FMN. Reduced FMN + NAD+ <=> FMN + NADH + H+ (R05705, EC 1.5.1.36). Catalysed by 4-hydroxyphenylacetate 3-hydroxylase, reductase component: ACQCPR_02730.
- Ascorbate <=> L-Ascorbate 6-phosphate. Protein N(pi)-phospho-L-histidine + Ascorbate <=> Protein histidine + L-Ascorbate 6-phosphate (R07671, EC 2.7.1.194). Catalysed by ascorbate PTS system EIIA or EIIAB component: ACQCPR_04225; ascorbate PTS system EIIB component: ACQCPR_01720, ACQCPR_04230; ascorbate PTS system EIIC component: ACQCPR_01725, ACQCPR_04235.
- Acetoacetate <=> (R)-3-Hydroxybutanoate. (R)-3-Hydroxybutanoate + NAD+ <=> Acetoacetate + NADH + H+ (R01361, EC 1.1.1.30). Catalysed by 3-hydroxybutyrate dehydrogenase: ACQCPR_12705.
- L-Serine <=> Pyruvate. L-Serine <=> Pyruvate + Ammonia (R00220, EC 4.3.1.17, 4.3.1.19). Catalysed by L-serine dehydratase: sdaAB (ACQCPR_06285), sdaAA (ACQCPR_06290); threonine dehydratase: ACQCPR_04950, ilvA.
- Decaprenol phosphate + UDP-N-acetyl-D-glucosamine <=> GlcNAc-pyrophosphoryldecaprenol. UDP-N-acetyl-D-glucosamine + Decaprenol phosphate <=> UMP + GlcNAc-pyrophosphoryldecaprenol (R12075, EC 2.7.8.35). Catalysed by UDP-GlcNAc:undecaprenyl-phosphate/decaprenyl-phosphate GlcNAc-1-phosphate transferase: ACQCPR_04610.
- 1D-myo-Inositol 3-phosphate <=> myo-Inositol. 1D-myo-Inositol 3-phosphate + H2O <=> myo-Inositol + Orthophosphate (R01187, EC 3.1.3.25). Catalysed by myo-inositol-1(or 4)-monophosphatase: ACQCPR_05775.
- Sulfite <=> Hydrogen sulfide. Hydrogen sulfide + 3 NADP+ + 3 H2O <=> Sulfite + 3 NADPH + 3 H+ (R00858, EC 1.8.1.2). Catalysed by sulfite reductase (NADPH) flavoprotein alpha-component: ACQCPR_08540.
- 1-Acyl-sn-glycerol 3-phosphate <=> Phosphatidate. Phosphatidate + CoA <=> 1-Acyl-sn-glycerol 3-phosphate + Acyl-CoA (R02241, EC 2.3.1.51). Catalysed by 1-acyl-sn-glycerol-3-phosphate acyltransferase: ACQCPR_07715, ACQCPR_08580.
- dTDP-4-dehydro-beta-L-rhamnose <=> dTDP-L-rhamnose. dTDP-L-rhamnose + NADP+ <=> dTDP-4-dehydro-beta-L-rhamnose + NADPH + H+ (R02777, EC 1.1.1.133). Catalysed by dTDP-4-dehydrorhamnose reductase: ACQCPR_10475.
- [Lipoyl-carrier protein E2]-N6-octanoyl-L-lysine <=> Enzyme N6-(dihydrolipoyl)lysine. [Lipoyl-carrier protein E2]-N6-octanoyl-L-lysine + [Fe-S] cluster scaffold protein carrying a [4Fe-4S]2+ cluster + 2 S-Adenosyl-L-methionine + 2 Reduced [2Fe-2S] ferredoxin + 8 H+ <=> Enzyme N6-(dihydrolipoyl)lysine + [Fe-S] cluster scaffold protein + 2 Hydrogen sulfide + 4 Fe2+ + 2 L-Methionine + 2 5'-Deoxyadenosine + 2 Oxidized [2Fe-2S] ferredoxin (R12423, EC 2.8.1.8). Catalysed by lipoyl synthase: lipA.
- D-glycero-alpha-D-manno-Heptose 1,7-bisphosphate <=> D-glycero-alpha-D-manno-Heptose 1-phosphate. D-glycero-alpha-D-manno-Heptose 1,7-bisphosphate + H2O <=> D-glycero-alpha-D-manno-Heptose 1-phosphate + Orthophosphate (R09771, EC 3.1.3.83). Catalysed by D-glycero-D-manno-heptose 1,7-bisphosphate phosphatase: ACQCPR_16470.
- alpha-D-Glucose 6-phosphate <=> D-Glucose 1-phosphate. D-Glucose 1-phosphate <=> alpha-D-Glucose 6-phosphate (R00959, EC 5.4.2.2). Catalysed by phosphoglucomutase: ACQCPR_14985.
- Fe-coproporphyrin III <=> Heme. Fe-coproporphyrin III + 2 S-Adenosyl-L-methionine <=> Heme + 2 CO2 + 2 5'-Deoxyadenosine + 2 L-Methionine (R12002, EC 1.3.98.6). Catalysed by AdoMet-dependent heme synthase: ACQCPR_15710.
- L-Ornithine <=> D-Ornithine (R00672, EC 5.1.1.10). Catalysed by amino-acid racemase: ACQCPR_10600.
- L-Arogenate <=> L-Phenylalanine. L-Arogenate <=> L-Phenylalanine + H2O + CO2 (R00691, EC 4.2.1.51). Catalysed by prephenate dehydratase: pheA.
- L-Glutamate 5-semialdehyde <=> L-Glutamate. L-Glutamate 5-semialdehyde + NADP+ + H2O <=> L-Glutamate + NADPH + H+ (R13148, EC 1.2.1.88). Catalysed by 1-pyrroline-5-carboxylate dehydrogenase: pruA (ACQCPR_13050).
- D-Glucose 1-phosphate <=> D-Glucose 6-phosphate (R08639, EC 5.4.2.2). Catalysed by phosphoglucomutase: ACQCPR_14985.
- UDP-N-acetyl-alpha-D-glucosamine <=> UDP-N-acetyl-D-mannosamine (R00420, EC 5.1.3.14). Catalysed by UDP-N-acetylglucosamine 2-epimerase (non-hydrolysing): wecB (ACQCPR_19520).
- Hexadecanoic acid <=> Palmitoyl-CoA. ATP + Hexadecanoic acid + CoA <=> AMP + Palmitoyl-CoA + Diphosphate (R01280, EC 6.2.1.3). Catalysed by long-chain-fatty-acid---CoA ligase: ACQCPR_11985, ACQCPR_14685.
- D-Ribose 5-phosphate <=> 5-Phospho-alpha-D-ribose 1-diphosphate. ATP + D-Ribose 5-phosphate <=> AMP + 5-Phospho-alpha-D-ribose 1-diphosphate (R01049, EC 2.7.6.1). Catalysed by ribose-phosphate pyrophosphokinase: ACQCPR_00270.
- D-Ribose 5-phosphate + D-Glyceraldehyde 3-phosphate + L-Glutamine <=> Pyridoxal phosphate. D-Ribose 5-phosphate + D-Glyceraldehyde 3-phosphate + L-Glutamine <=> Pyridoxal phosphate + L-Glutamate + 3 H2O + Orthophosphate (R10089, EC 4.3.3.6). Catalysed by pyridoxal 5'-phosphate synthase pdxS subunit: pdxS (ACQCPR_00070); pyridoxal 5'-phosphate synthase pdxT subunit: pdxT (ACQCPR_00075).
- 2-Oxoadipate <=> Glutaryl-CoA. 2-Oxoadipate + CoA + NAD+ <=> Glutaryl-CoA + CO2 + NADH + H+ (R01933, EC 1.2.1.-). Catalysed by dihydrolipoyl dehydrogenase: lpdA; 2-oxoglutarate dehydrogenase E2 component (dihydrolipoamide succinyltransferase): odhB.
- Malonyl-[acyl-carrier protein] + Hexadecanoyl-[acp] <=> 3-Oxostearoyl-[acp]. Hexadecanoyl-[acp] + Malonyl-[acyl-carrier protein] <=> 3-Oxostearoyl-[acp] + Acyl-carrier protein + CO2 (R07762, EC 2.3.1.179). Catalysed by 3-oxoacyl-[acyl-carrier-protein] synthase II: fabF.
- 3-Oxostearoyl-[acp] <=> (3R)-3-Hydroxyoctadecanoyl-[acyl-carrier protein]. 3-Oxostearoyl-[acp] + NADPH + H+ <=> (3R)-3-Hydroxyoctadecanoyl-[acyl-carrier protein] + NADP+ (R07763, EC 1.1.1.100). Catalysed by 3-oxoacyl-[acyl-carrier protein] reductase: ACQCPR_04175, fabG, ymfI.
- (3R)-3-Hydroxyoctadecanoyl-[acyl-carrier protein] <=> (2E)-Octadecenoyl-[acp]. (3R)-3-Hydroxyoctadecanoyl-[acyl-carrier protein] <=> (2E)-Octadecenoyl-[acp] + H2O (R07764, EC 2.3.1.-, 4.2.1.-). Catalysed by 3-hydroxyacyl-[acyl-carrier-protein] dehydratase: fabZ.
- (2E)-Octadecenoyl-[acp] <=> Octadecanoyl-[acyl-carrier protein]. (2E)-Octadecenoyl-[acp] + NADH + H+ <=> Octadecanoyl-[acyl-carrier protein] + NAD+ (R07765, EC 1.3.1.9). Catalysed by enoyl-[acyl-carrier protein] reductase I: fabI.
- Octanoic acid <=> [Lipoyl-carrier protein E2]-N6-octanoyl-L-lysine. ATP + Octanoic acid + Lipoyl-carrier protein E2 <=> [Lipoyl-carrier protein E2]-N6-octanoyl-L-lysine + AMP + Diphosphate (R12429, EC 6.3.1.20). Catalysed by lipoate---protein ligase: ACQCPR_14710.
- Retinol <=> Retinal. Retinol + NAD+ <=> Retinal + NADH + H+ (R02124, EC 1.1.1.1). Catalysed by S-(hydroxymethyl)glutathione dehydrogenase / alcohol dehydrogenase: ACQCPR_15365.
- CoA <=> Acyl-carrier protein. CoA + Apo-[acyl-carrier protein] <=> Adenosine 3',5'-bisphosphate + Acyl-carrier protein (R01625, EC 2.7.8.7). Catalysed by holo-[acyl-carrier protein] synthase: acpS (ACQCPR_17360).
- Acetoacetyl-CoA <=> Acetoacetate. Succinyl-CoA + Acetoacetate <=> Succinate + Acetoacetyl-CoA (R00410, EC 2.8.3.5). Catalysed by 3-oxoacid CoA-transferase subunit A: ACQCPR_12700; 3-oxoacid CoA-transferase subunit B: ACQCPR_12695.
- Acetoacetyl-CoA <=> (S)-3-Hydroxybutanoyl-CoA. (S)-3-Hydroxybutanoyl-CoA + NADP+ <=> Acetoacetyl-CoA + NADPH + H+ (R01976, EC 1.1.1.157). Catalysed by 3-hydroxybutyryl-CoA dehydrogenase: ACQCPR_03375, ACQCPR_06895.
- Propanoyl-CoA <=> Propanoyl phosphate. Propanoyl-CoA + Orthophosphate <=> Propanoyl phosphate + CoA (R00921, EC 2.3.1.8). Catalysed by phosphate acetyltransferase: pta.
- Propanoyl-CoA <=> 2-Methylacetoacetyl-CoA. Propanoyl-CoA + Acetyl-CoA <=> CoA + 2-Methylacetoacetyl-CoA (R00927, EC 2.3.1.16). Catalysed by acetyl-CoA acyltransferase: ACQCPR_02810, ACQCPR_13625.
- Propanoyl-CoA <=> Enzyme N6-(S-propyldihydrolipoyl)lysine. Propanoyl-CoA + Enzyme N6-(dihydrolipoyl)lysine <=> CoA + Enzyme N6-(S-propyldihydrolipoyl)lysine (R10998, EC 2.3.1.168). Catalysed by 2-oxoisovalerate dehydrogenase E2 component (dihydrolipoyl transacylase): ACQCPR_10710.
- L-Glutamate <=> L-Glutamine. L-Glutamine + H2O <=> L-Glutamate + Ammonia (R00256, EC 3.5.1.2, 6.3.5.5). Catalysed by glutaminase: ACQCPR_07040; carbamoyl-phosphate synthase large subunit: carB; carbamoyl-phosphate synthase small subunit: carA; phosphoribosylformylglycinamidine synthase subunit PurQ / glutaminase: purQ.
- 2-Oxoglutaramate <=> 2-Oxoglutarate. 2-Oxoglutaramate + H2O <=> 2-Oxoglutarate + Ammonia (R00269, EC 3.5.1.3). Catalysed by omega-amidase: ACQCPR_08340.
- L-Glutamate <=> D-Glutamate (R00260, EC 5.1.1.3). Catalysed by glutamate racemase: racE (ACQCPR_11910).
- 2-Oxoglutarate <=> L-Glutamate. 2 L-Glutamate + NADP+ <=> L-Glutamine + 2-Oxoglutarate + NADPH + H+ (R00114, EC 1.4.1.13). Catalysed by glutamate synthase (NADPH) large chain: gltB; glutamate synthase (NADPH) small chain: gltD.
- L-Glutamate <=> (S)-1-Pyrroline-5-carboxylate. (S)-1-Pyrroline-5-carboxylate + NAD+ + 2 H2O <=> L-Glutamate + NADH + H+ (R00707, EC 1.2.1.88). Catalysed by 1-pyrroline-5-carboxylate dehydrogenase: pruA.
- 2-Oxoglutarate <=> L-Glutamate. L-Glutamate + NAD+ + H2O <=> 2-Oxoglutarate + Ammonia + NADH + H+ (R00243, EC 1.4.1.2). Catalysed by glutamate dehydrogenase: ACQCPR_13040.
- L-erythro-4-Hydroxyglutamate <=> L-1-Pyrroline-3-hydroxy-5-carboxylate. L-1-Pyrroline-3-hydroxy-5-carboxylate + NAD+ + 2 H2O <=> L-erythro-4-Hydroxyglutamate + NADH + H+ (R04444, EC 1.2.1.88). Catalysed by 1-pyrroline-5-carboxylate dehydrogenase: pruA.
- L-erythro-4-Hydroxyglutamate <=> L-1-Pyrroline-3-hydroxy-5-carboxylate. L-1-Pyrroline-3-hydroxy-5-carboxylate + NADP+ + 2 H2O <=> L-erythro-4-Hydroxyglutamate + NADPH + H+ (R04445, EC 1.2.1.88). Catalysed by 1-pyrroline-5-carboxylate dehydrogenase: pruA.
- L-erythro-4-Hydroxyglutamate <=> L-4-Hydroxyglutamate semialdehyde. L-erythro-4-Hydroxyglutamate + NADH + H+ <=> L-4-Hydroxyglutamate semialdehyde + NAD+ + H2O (R05051, EC 1.2.1.88). Catalysed by 1-pyrroline-5-carboxylate dehydrogenase: pruA.
- (4R)-4-Hydroxy-2-oxoglutarate <=> L-erythro-4-Hydroxyglutamate. D-Aspartate + (4R)-4-Hydroxy-2-oxoglutarate <=> Oxaloacetate + L-erythro-4-Hydroxyglutamate (R05053, EC 2.6.1.21). Catalysed by D-alanine transaminase: dat (ACQCPR_12625).
- Glyoxylate <=> Glycolate. Glycolate + Acceptor <=> Glyoxylate + Reduced acceptor (R00476, EC 1.1.99.14). Catalysed by glycolate dehydrogenase FAD-linked subunit: ACQCPR_04150; glycolate dehydrogenase iron-sulfur subunit: ACQCPR_04155.
- Pyridoxine <=> Pyridoxine phosphate. ATP + Pyridoxine <=> ADP + Pyridoxine phosphate (R01909, EC 2.7.1.35). Catalysed by pyridoxine kinase: thiD (ACQCPR_03180).
- Glycine <=> L-2-Amino-3-oxobutanoic acid. Acetyl-CoA + Glycine <=> CoA + L-2-Amino-3-oxobutanoic acid (R00371, EC 2.3.1.29). Catalysed by glycine C-acetyltransferase: ACQCPR_03135.
- (S)-Lactate <=> Acetate. (S)-Lactate + Oxygen <=> Acetate + CO2 + H2O (R00319, EC 1.13.12.4). Catalysed by lactate 2-monooxygenase: ACQCPR_08305.
- Acetate <=> Acetyl adenylate. ATP + Acetate <=> Diphosphate + Acetyl adenylate (R00316, EC 6.2.1.1). Catalysed by acetyl-CoA synthetase: mbcS, acsA.
- Acetyl adenylate <=> Acetyl-CoA. Acetyl adenylate + CoA <=> AMP + Acetyl-CoA (R00236, EC 6.2.1.1). Catalysed by acetyl-CoA synthetase: mbcS, acsA.
- Acetaldehyde <=> Acetate. Acetaldehyde + NADP+ + H2O <=> Acetate + NADPH + H+ (R00711, EC 1.2.1.-). Catalysed by aldehyde dehydrogenase: adh (ACQCPR_19455).
- Methylphosphonate <=> alpha-D-Ribose 1-methylphosphonate 5-triphosphate. ATP + Methylphosphonate <=> alpha-D-Ribose 1-methylphosphonate 5-triphosphate + Adenine (R10185, EC 2.7.8.37). Catalysed by alpha-D-ribose 1-methylphosphonate 5-triphosphate synthase subunit PhnL: ACQCPR_01665; alpha-D-ribose 1-methylphosphonate 5-triphosphate synthase subunit PhnI: ACQCPR_01645; alpha-D-ribose 1-methylphosphonate 5-triphosphate synthase subunit PhnH: phnH (ACQCPR_01640); alpha-D-ribose 1-methylphosphonate 5-triphosphate synthase subunit PhnG: phnG (ACQCPR_01635).
- alpha-D-Ribose 1-methylphosphonate 5-triphosphate <=> alpha-D-Ribose 1-methylphosphonate 5-phosphate. alpha-D-Ribose 1-methylphosphonate 5-triphosphate + H2O <=> alpha-D-Ribose 1-methylphosphonate 5-phosphate + Diphosphate (R10186, EC 3.6.1.63). Catalysed by alpha-D-ribose 1-methylphosphonate 5-triphosphate diphosphatase: phnM (ACQCPR_01660).
- alpha-D-Ribose 1-methylphosphonate 5-phosphate <=> alpha-D-Ribose 1,2-cyclic phosphate 5-phosphate. alpha-D-Ribose 1-methylphosphonate 5-phosphate + S-Adenosyl-L-methionine + Reduced acceptor <=> alpha-D-Ribose 1,2-cyclic phosphate 5-phosphate + Methane + L-Methionine + 5'-Deoxyadenosine + Acceptor (R10204, EC 4.7.1.1). Catalysed by alpha-D-ribose 1-methylphosphonate 5-phosphate C-P lyase: ACQCPR_01650.
- Pyruvate <=> (R)-Lactate. (R)-Lactate + 2 Ferricytochrome c <=> Pyruvate + 2 Ferrocytochrome c + 2 H+ (R00197, EC 1.1.2.4). Catalysed by D-lactate dehydrogenase (cytochrome): ACQCPR_12095.
- Pyruvate <=> Acetyl phosphate. Pyruvate + Orthophosphate + Oxygen <=> Acetyl phosphate + Hydrogen peroxide + CO2 (R00207, EC 1.2.3.3). Catalysed by pyruvate oxidase: ACQCPR_18630.
- Acetyl phosphate <=> Acetate. Acetyl phosphate + H2O <=> Acetate + Orthophosphate (R00317, EC 3.6.1.7). Catalysed by acylphosphatase: ACQCPR_08765.
- Pyruvate <=> L-Cysteine. L-Cysteine + H2O <=> Hydrogen sulfide + Pyruvate + Ammonia (R00782, EC 4.4.1.1, 4.4.1.13). Catalysed by cysteine-S-conjugate beta-lyase: metC; cysteine-S-conjugate beta-lyase: ACQCPR_13090; cystathionine gamma-lyase / homocysteine desulfhydrase: ACQCPR_14590.
- L-Cystine <=> Thiocysteine. L-Cystine + H2O <=> Pyruvate + Ammonia + Thiocysteine (R02408, EC 4.4.1.1, 4.4.1.13). Catalysed by cysteine-S-conjugate beta-lyase: metC; cysteine-S-conjugate beta-lyase: ACQCPR_13090; cystathionine gamma-lyase / homocysteine desulfhydrase: ACQCPR_14590.
- Pyruvate <=> D-Alanine. D-Alanine + 2-Oxoglutarate <=> Pyruvate + D-Glutamate (R01148, EC 2.6.1.21). Catalysed by D-alanine transaminase: dat.
- D-Alanine <=> D-Alanyl-D-alanine. ATP + 2 D-Alanine <=> ADP + Orthophosphate + D-Alanyl-D-alanine (R01150, EC 6.3.2.4). Catalysed by D-alanine-D-alanine ligase: ACQCPR_17395.
- Pyruvate <=> D-Alanine. D-Amino acid + Pyruvate <=> 2-Oxo acid + D-Alanine (R01344, EC 2.6.1.21). Catalysed by D-alanine transaminase: dat.
- Pyruvate <=> Mercaptopyruvate. Mercaptopyruvate + Thioredoxin <=> Hydrogen sulfide + Pyruvate + Thioredoxin disulfide (R03105, EC 2.8.1.2). Catalysed by thiosulfate/3-mercaptopyruvate sulfurtransferase: ACQCPR_08065.
- L-Cysteine <=> D-Cysteine (R00903, EC 5.1.1.10). Catalysed by amino-acid racemase: ACQCPR_10600.
- L-Cysteine + [Enzyme]-cysteine <=> [Enzyme]-S-sulfanylcysteine. [Enzyme]-cysteine + L-Cysteine <=> [Enzyme]-S-sulfanylcysteine + L-Alanine (R07460, EC 2.8.1.7). Catalysed by cysteine desulfurase: ACQCPR_11470, ACQCPR_12400.
- Phosphoenolpyruvate <=> Pyruvate. Nucleoside triphosphate + Pyruvate <=> NDP + Phosphoenolpyruvate (R02320, EC 2.7.1.40). Catalysed by pyruvate kinase: pyk.
- Oxaloacetate <=> L-Aspartate. L-Aspartate + H2O + Oxygen <=> Oxaloacetate + Ammonia + Hydrogen peroxide (R00357, EC 1.4.3.2). Catalysed by L-amino-acid oxidase: ACQCPR_18775.
- Glyoxylate <=> Glycolate. Glycolate + NAD+ <=> Glyoxylate + NADH + H+ (R00717, EC 1.1.1.26). Catalysed by glyoxylate reductase: ACQCPR_01445.
- 2-Oxoglutarate <=> Succinyl-CoA. 2-Oxoglutarate + CoA + NAD+ <=> Succinyl-CoA + CO2 + NADH + H+ (R08549, EC 1.2.1.105). Catalysed by 2-oxoglutarate dehydrogenase E1 component: ACQCPR_08675; dihydrolipoyl dehydrogenase: lpdA; 2-oxoglutarate dehydrogenase E2 component (dihydrolipoamide succinyltransferase): odhB.
- D-Glutamate <=> D-Glutamine. D-Glutamine + H2O <=> D-Glutamate + Ammonia (R01579, EC 3.5.1.2). Catalysed by glutaminase: ACQCPR_07040; phosphoribosylformylglycinamidine synthase subunit PurQ / glutaminase: purQ.
- L-Glutamine <=> D-Glutamine (R00579, EC 5.1.1.10). Catalysed by amino-acid racemase: ACQCPR_10600.
- trans,trans-Farnesyl diphosphate <=> Squalene. 2 trans,trans-Farnesyl diphosphate + NADPH + H+ <=> Squalene + 2 Diphosphate + NADP+ (R06223, EC 2.5.1.21). Catalysed by farnesyl-diphosphate farnesyltransferase: ACQCPR_00880.
- 2-Hydroxy-6-oxoocta-2,4,7-trienoate <=> 3-Vinylcatechol. 3-Vinylcatechol + Oxygen <=> 2-Hydroxy-6-oxoocta-2,4,7-trienoate (R05404, EC 1.13.11.2). Catalysed by catechol 2,3-dioxygenase: ACQCPR_04955.
- 2-Methylpropanoyl-CoA <=> 2-Methylprop-2-enoyl-CoA. 2-Methylpropanoyl-CoA + Acceptor <=> 2-Methylprop-2-enoyl-CoA + Reduced acceptor (R02661, EC 1.3.8.1, 1.3.8.7). Catalysed by butyryl-CoA dehydrogenase: ACQCPR_03385; acyl-CoA dehydrogenase: ACQCPR_02815.
- 2-Methylpropanoyl-CoA <=> [Dihydrolipoyllysine-residue (2-methylpropanoyl)transferase] S-(2-methylpropanoyl)dihydrolipoyllysine. 2-Methylpropanoyl-CoA + Enzyme N6-(dihydrolipoyl)lysine <=> CoA + [Dihydrolipoyllysine-residue (2-methylpropanoyl)transferase] S-(2-methylpropanoyl)dihydrolipoyllysine (R02662, EC 2.3.1.168). Catalysed by 2-oxoisovalerate dehydrogenase E2 component (dihydrolipoyl transacylase): ACQCPR_10710.
- D-Phenylalanine <=> Phenylpyruvate. D-Phenylalanine + 2-Oxoglutarate <=> Phenylpyruvate + D-Glutamate (R01582, EC 2.6.1.21). Catalysed by D-alanine transaminase: dat.
- L-Phenylalanine <=> Phenylpyruvate. L-Phenylalanine + H2O + Oxygen <=> Phenylpyruvate + Ammonia + Hydrogen peroxide (R00689, EC 1.4.3.2). Catalysed by L-amino-acid oxidase: ACQCPR_18775.
- 2-Phenylacetamide <=> Phenylacetic acid. 2-Phenylacetamide + H2O <=> Phenylacetic acid + Ammonia (R02540, EC 3.5.1.4). Catalysed by amidase: ACQCPR_09285.
- 4-Hydroxyphenylacetate <=> 3,4-Dihydroxyphenylacetate. 4-Hydroxyphenylacetate + Oxygen + NADH + H+ <=> 3,4-Dihydroxyphenylacetate + NAD+ + H2O (R02698, EC 1.14.14.9). Catalysed by 4-hydroxyphenylacetate 3-monooxygenase: hpaB (ACQCPR_06935); FAD reductase [NAD(P)H]: ACQCPR_03055; 4-hydroxyphenylacetate 3-hydroxylase, reductase component: ACQCPR_02730.
- Mandelonitrile <=> Prunasin. Prunasin + H2O <=> Mandelonitrile + D-Glucose (R02558, EC 3.2.1.21). Catalysed by beta-glucosidase: ACQCPR_13750.
- Prunasin <=> Amygdalin. Prunasin + D-Glucose <=> Amygdalin + H2O (R02985, EC 3.2.1.21). Catalysed by beta-glucosidase: ACQCPR_13750.
- Quercetin <=> Isoquercitrin. Isoquercitrin + H2O <=> Quercetin + beta-D-Glucose (R13065, EC 3.2.1.21). Catalysed by beta-glucosidase: ACQCPR_13750.
- Itaconate <=> Itaconyl-CoA. ATP + Itaconate + CoA <=> ADP + Orthophosphate + Itaconyl-CoA (R02404, EC 6.2.1.5). Catalysed by succinyl-CoA synthetase alpha subunit: sucD; succinyl-CoA synthetase beta subunit: sucC.
- Glycerone phosphate <=> Methylglyoxal. Glycerone phosphate <=> Methylglyoxal + Orthophosphate (R01016, EC 4.2.3.3). Catalysed by methylglyoxal synthase: mgsA (ACQCPR_07875).
- D-Ribulose 5-phosphate <=> D-Ribulose. ATP + D-Ribulose <=> ADP + D-Ribulose 5-phosphate (R01526, EC 2.7.1.16). Catalysed by L-ribulokinase: ACQCPR_03810.
- GTP <=> Guanosine 3'-diphosphate 5'-triphosphate. ATP + GTP <=> AMP + Guanosine 3'-diphosphate 5'-triphosphate (R00429, EC 2.7.6.5). Catalysed by GTP diphosphokinase / guanosine-3',5'-bis(diphosphate) 3'-diphosphatase: ACQCPR_11535; GTP pyrophosphokinase: ACQCPR_05275, ACQCPR_15900.
- Guanosine 3'-diphosphate 5'-triphosphate <=> Guanosine 3',5'-bis(diphosphate). Guanosine 3'-diphosphate 5'-triphosphate + H2O <=> Guanosine 3',5'-bis(diphosphate) + Orthophosphate (R03409, EC 3.6.1.11, 3.6.1.40). Catalysed by exopolyphosphatase / guanosine-5'-triphosphate,3'-diphosphate pyrophosphatase: ACQCPR_08365.
- Guanosine 3',5'-bis(diphosphate) <=> GDP. Guanosine 3',5'-bis(diphosphate) + H2O <=> GDP + Diphosphate (R00336, EC 3.1.7.2). Catalysed by GTP diphosphokinase / guanosine-3',5'-bis(diphosphate) 3'-diphosphatase: ACQCPR_11535.
- GDP <=> GTP. GTP + Pyruvate <=> GDP + Phosphoenolpyruvate (R00430, EC 2.7.1.40). Catalysed by pyruvate kinase: pyk.
- 3',5'-Cyclic GMP <=> GMP. 3',5'-Cyclic GMP + H2O <=> GMP (R01234, EC 3.1.4.17). Catalysed by 3',5'-cyclic-nucleotide phosphodiesterase: ACQCPR_15960.
- Guanosine <=> Guanine. Guanosine + H2O <=> Guanine + D-Ribose (R01677, EC 3.2.2.1). Catalysed by purine nucleosidase: ACQCPR_09325.
- Guanine <=> GMP. GMP + Diphosphate <=> Guanine + 5-Phospho-alpha-D-ribose 1-diphosphate (R01229, EC 2.4.2.22, 2.4.2.8). Catalysed by hypoxanthine phosphoribosyltransferase: hpt (ACQCPR_00365); xanthine phosphoribosyltransferase: ACQCPR_15585.
- Xanthosine <=> Xanthine. Xanthosine + H2O <=> Xanthine + D-Ribose (R02143, EC 3.2.2.1). Catalysed by purine nucleosidase: ACQCPR_09325.
- Xanthine <=> Xanthosine 5'-phosphate. Xanthosine 5'-phosphate + Diphosphate <=> Xanthine + 5-Phospho-alpha-D-ribose 1-diphosphate (R02142, EC 2.4.2.22, 2.4.2.8). Catalysed by hypoxanthine phosphoribosyltransferase: hpt; xanthine phosphoribosyltransferase: ACQCPR_15585.
- Xanthosine 5'-phosphate <=> Xanthosine. Xanthosine 5'-phosphate + H2O <=> Xanthosine + Orthophosphate (R02719, EC 3.1.3.5). Catalysed by 5'-nucleotidase / UDP-sugar diphosphatase: ACQCPR_03935.
- Xanthosine <=> Xanthine. Xanthosine + Orthophosphate <=> Xanthine + alpha-D-Ribose 1-phosphate (R02297, EC 2.4.2.1). Catalysed by purine-nucleoside phosphorylase: ACQCPR_01840; purine-nucleoside phosphorylase: deoD.
- dGTP <=> dGMP. dGTP + H2O <=> dGMP + Diphosphate (R01855, EC 3.6.1.-). Catalysed by XTP/dITP diphosphohydrolase: ACQCPR_11905.
- Deoxyguanosine <=> dGMP. ATP + Deoxyguanosine <=> ADP + dGMP (R01967, EC 2.7.1.113). Catalysed by deoxyguanosine kinase: ACQCPR_00095.
- Deoxyguanosine <=> dGMP. dGMP + H2O <=> Deoxyguanosine + Orthophosphate (R01968, EC 3.1.3.5). Catalysed by 5'-nucleotidase / UDP-sugar diphosphatase: ACQCPR_03935.
- Deoxyguanosine <=> Guanine. Deoxyguanosine + Orthophosphate <=> Guanine + 2-Deoxy-D-ribose 1-phosphate (R01969, EC 2.4.2.1). Catalysed by purine-nucleoside phosphorylase: ACQCPR_01840; purine-nucleoside phosphorylase: deoD.
- Dihydrofolate <=> Folate. Dihydrofolate + NAD+ <=> Folate + NADH + H+ (R02235, EC 1.5.1.3). Catalysed by dihydrofolate reductase: ACQCPR_08575.
- Folate <=> Tetrahydrofolate. Tetrahydrofolate + 2 NAD+ <=> Folate + 2 NADH + 2 H+ (R00937, EC 1.5.1.3). Catalysed by dihydrofolate reductase: ACQCPR_08575.
- Tetrahydrofolate <=> 10-Formyltetrahydrofolate. 10-Formyltetrahydrofolate + H2O <=> Formate + Tetrahydrofolate (R00944, EC 3.5.1.10). Catalysed by formyltetrahydrofolate deformylase: purU (ACQCPR_16775).
- Folinic acid <=> 5,10-Methenyltetrahydrofolate. ATP + Folinic acid + H+ <=> ADP + Orthophosphate + 5,10-Methenyltetrahydrofolate (R02301, EC 6.3.3.2). Catalysed by 5-formyltetrahydrofolate cyclo-ligase: ACQCPR_11000.
- Tetrahydrofolate <=> 10-Formyltetrahydrofolate. L-Methionyl-tRNA + 10-Formyltetrahydrofolate <=> Tetrahydrofolate + N-Formylmethionyl-tRNA (R03940, EC 2.1.2.9). Catalysed by methionyl-tRNA formyltransferase: fmt (ACQCPR_06230).
- Tetrahydrofolate <=> 5,10-Methenyltetrahydrofolate. 5'-Phosphoribosylglycinamide + 5,10-Methenyltetrahydrofolate + H2O <=> 5'-Phosphoribosyl-N-formylglycinamide + Tetrahydrofolate (R04326, EC 2.1.2.2). Catalysed by phosphoribosylglycinamide formyltransferase 1: purN.
- Folate <=> Tetrahydrofolate. Tetrahydrofolate + 2 NADP+ <=> Folate + 2 NADPH + 2 H+ (R00940, EC 1.5.1.3). Catalysed by dihydrofolate reductase: ACQCPR_08575.
- Dihydrofolate <=> Folate. Dihydrofolate + NADP+ <=> Folate + NADPH + H+ (R02236, EC 1.5.1.3). Catalysed by dihydrofolate reductase: ACQCPR_08575.
- L-Methionine <=> 4-Methylthio-2-oxobutanoic acid. L-Methionine + H2O + Oxygen <=> 4-Methylthio-2-oxobutanoic acid + Ammonia + Hydrogen peroxide (R00648, EC 1.4.3.2). Catalysed by L-amino-acid oxidase: ACQCPR_18775.
- L-Methionine <=> Methanethiol. O-Acetyl-L-homoserine + Methanethiol <=> L-Methionine + Acetate (R00651, EC 2.5.1.49). Catalysed by O-acetylhomoserine (thiol)-lyase: ACQCPR_01175.
- Thiosulfate <=> Sulfite. Thiosulfate + Cyanide ion <=> Sulfite + Thiocyanate (R01931, EC 2.8.1.1). Catalysed by thiosulfate/3-mercaptopyruvate sulfurtransferase: ACQCPR_08065.
- Adenosine <=> Adenine. Adenosine + H2O <=> Adenine + D-Ribose (R01245, EC 3.2.2.1). Catalysed by purine nucleosidase: ACQCPR_09325.
- Adenosine <=> Adenine. Adenosine + Orthophosphate <=> Adenine + alpha-D-Ribose 1-phosphate (R01561, EC 2.4.2.1). Catalysed by purine-nucleoside phosphorylase: ACQCPR_01840; purine-nucleoside phosphorylase: deoD; purine-nucleoside/S-methyl-5'-thioadenosine phosphorylase / adenosine deaminase: pgeF.
- AMP <=> Adenine. AMP + Diphosphate <=> Adenine + 5-Phospho-alpha-D-ribose 1-diphosphate (R00190, EC 2.4.2.7). Catalysed by adenine phosphoribosyltransferase: ACQCPR_11540.
- 3',5'-Cyclic AMP <=> AMP. 3',5'-Cyclic AMP + H2O <=> AMP (R00191, EC 3.1.4.17). Catalysed by 3',5'-cyclic-nucleotide phosphodiesterase: ACQCPR_15960.
- dATP <=> dADP. dATP + Pyruvate <=> dADP + Phosphoenolpyruvate (R01138, EC 2.7.1.40). Catalysed by pyruvate kinase: pyk.
- dADP <=> dAMP. ATP + dAMP <=> ADP + dADP (R01547, EC 2.7.4.3). Catalysed by adenylate kinase: ACQCPR_18970.
- dAMP <=> Deoxyadenosine. dAMP + H2O <=> Deoxyadenosine + Orthophosphate (R02088, EC 3.1.3.5). Catalysed by 5'-nucleotidase / UDP-sugar diphosphatase: ACQCPR_03935.
- Deoxyadenosine <=> Adenine. Deoxyadenosine + Orthophosphate <=> Adenine + 2-Deoxy-D-ribose 1-phosphate (R02557, EC 2.4.2.1). Catalysed by purine-nucleoside phosphorylase: ACQCPR_01840; purine-nucleoside phosphorylase: deoD.
- dAMP <=> Deoxyadenosine. ATP + Deoxyadenosine <=> ADP + dAMP (R02089, EC 2.7.1.76). Catalysed by deoxyadenosine/deoxycytidine kinase: ACQCPR_00100.
- L-Methionine <=> Methanethiol. L-Methionine + H2O <=> Methanethiol + Ammonia + 2-Oxobutanoate (R00654, EC 4.4.1.11). Catalysed by methionine-gamma-lyase: megL (ACQCPR_12430).
- L-Methionine <=> L-Methionine S-oxide. L-Methionine + Thioredoxin disulfide + H2O <=> L-Methionine S-oxide + Thioredoxin (R02025, EC 1.8.4.14). Catalysed by L-methionine (R)-S-oxide reductase: ACQCPR_12415.
- Cob(I)yrinate a,c diamide <=> Adenosyl cobyrinate a,c diamide. Cob(I)yrinate a,c diamide + ATP <=> Adenosyl cobyrinate a,c diamide + Triphosphate (R05220, EC 2.5.1.17). Catalysed by cob(I)alamin adenosyltransferase: ACQCPR_03350.
- 1-(5'-Phosphoribosyl)-5-amino-4-imidazolecarboxamide <=> 5-Amino-4-imidazolecarboxyamide. 1-(5'-Phosphoribosyl)-5-amino-4-imidazolecarboxamide + Diphosphate <=> 5-Amino-4-imidazolecarboxyamide + 5-Phospho-alpha-D-ribose 1-diphosphate (R04378, EC 2.4.2.7). Catalysed by adenine phosphoribosyltransferase: ACQCPR_11540.
- Inosine <=> Hypoxanthine. Inosine + H2O <=> Hypoxanthine + D-Ribose (R01770, EC 3.2.2.1). Catalysed by purine nucleosidase: ACQCPR_09325.
- Hypoxanthine <=> Adenine. Adenine + H2O <=> Hypoxanthine + Ammonia (R01244, EC 3.5.4.2). Catalysed by adenine deaminase: ACQCPR_16155.
- Hypoxanthine <=> Deoxyinosine. Deoxyinosine + Orthophosphate <=> Hypoxanthine + 2-Deoxy-D-ribose 1-phosphate (R02748, EC 2.4.2.1). Catalysed by purine-nucleoside phosphorylase: ACQCPR_01840; purine-nucleoside phosphorylase: deoD.
- IMP <=> Hypoxanthine. IMP + Diphosphate <=> Hypoxanthine + 5-Phospho-alpha-D-ribose 1-diphosphate (R01132, EC 2.4.2.8). Catalysed by hypoxanthine phosphoribosyltransferase: hpt.
- IMP <=> GMP. IMP + Ammonia + NADP+ <=> GMP + NADPH + H+ (R01134, EC 1.7.1.7). Catalysed by GMP reductase: guaC (ACQCPR_04565).
- Dimethylallyl diphosphate <=> tRNA containing 6-isopentenyladenosine. Dimethylallyl diphosphate + tRNA adenine <=> Diphosphate + tRNA containing 6-isopentenyladenosine (R01122, EC 2.5.1.75). Catalysed by tRNA dimethylallyltransferase: miaA (ACQCPR_07365).
- 3-Methyl-2-oxobutanoic acid <=> L-Valine. L-Valine + H2O + NAD+ <=> 3-Methyl-2-oxobutanoic acid + Ammonia + NADH + H+ (R01434, EC 1.4.1.9). Catalysed by leucine dehydrogenase: bcd (ACQCPR_10730).

Name of this pathway: Metabolic pathways - Psychrobacillus psychrodurans
KEGG pathway ppsn01100
